One subsystem of m1GEM (ssbio/Alveolar-Macrophage), a genome-scale metabolic model of Homo sapiens: 8 reactions and 5 genes.

1. pyridoxine 5'-phosphate:oxygen oxidoreductase, EC 1.4.3.5
   O2 + pyridoxine-phosphate -> H2O2 + pyridoxal-phosphate  (cytosol)
   Genes: PNPO
   Evidence: PMID 6088736, 9601034

2. pyridoxal-5'-phosphate phosphohydrolase, EC 3.1.3.74
   H2O + pyridoxal-phosphate -> Pi + pyridoxal  (cytosol)
   Genes: SH3BP1 or GALT
   Evidence: PMID 1322411, 14522954

3. pyridoxine:oxygen oxidoreductase (deaminating), EC 1.1.3.12, 1.4.3.5
   H2O2 + pyridoxal <-> O2 + pyridoxine  (cytosol)
   Genes: PNPO
   Evidence: PMID 6088736, 9601034

4. pyridoxal:oxygen 4-oxidoreductase, EC 1.2.3.1
   H2O + O2 + pyridoxal -> 4-pyridoxate + H2O2  (cytosol)
   Genes: AOX1

5. ATP:pyridoxal 5'-phosphotransferase, EC 2.7.1.35
   ATP + pyridoxal -> ADP + H+ + pyridoxal-phosphate  (cytosol)
   Genes: PDXK
   Evidence: PMID 6088736

6. ATP:pyridoxal 5'-phosphotransferase, EC 2.7.1.35
   ATP + pyridoxamine -> ADP + H+ + pyridoxamine-phosphate  (cytosol)
   Genes: PDXK
   Evidence: PMID 6088736

7. pyridoxamine-5'-phosphate:oxygen oxidoreductase (deaminating), EC 1.4.3.5
   H2O + O2 + pyridoxamine-phosphate -> H+ + H2O2 + NH3 + pyridoxal-phosphate  (cytosol)
   Genes: PNPO
   Evidence: PMID 6088736, 9601034

8. pyridoxamine:oxygen oxidoreductase (deaminating), EC 1.4.3.5
   H2O + O2 + pyridoxamine -> H+ + H2O2 + NH3 + pyridoxal  (cytosol)
   Genes: PNPO
   Evidence: PMID 6088736, 9601034

Subsystem: Vitamin B6 metabolism